Atrazine degradation in Ligilactobacillus ruminis
Subsystem of Lactobacillus ruminis strain WC1T17 (Tjmoutinho/Lactobacillus), a genome-scale metabolic model of Ligilactobacillus ruminis. It holds 4 reactions and 3 genes.
The model file names no subsystems; reactions are grouped by the subsystem or pathway that their identifiers have in BiGG, VMH, KEGG or MetaCyc, so a group may be only a fragment of its pathway.

1. rxn04779 (rxn04779_c), EC 3.5.4.-
   H2O + H+ + Cyromazine <=> NH3 + N-Cyclopropylammeline  (cytosol)
   Genes: 1623_._13_._peg_._430

2. rxn04780 (rxn04780_c), EC 3.5.4.-
   H2O + H+ + N-Cyclopropylammeline <=> NH3 + N-Cyclopropylammelide  (cytosol)
   Genes: 1623_._13_._peg_._430

3. rxn04781 (rxn04781_c), EC 3.5.4.-
   H2O + H+ + N-Cyclopropylammelide <=> Cyanuric acid + Cyclopropylamine  (cytosol)
   Genes: 1623_._13_._peg_._430

4. biuret amidohydrolase (rxn03849_c), EC 3.5.1.84
   H2O + Biuret <=> NH3 + Allophanate  (cytosol)
   Genes: 1623_._13_._peg_._1167 or 1623_._13_._peg_._756

Genes: 1623_._13_._peg_._430, 1623_._13_._peg_._1167, 1623_._13_._peg_._756